Skeletal Muscle ['T1(81429)'] (ACabbia/tissueModels-distance): Exchange and demand reactions
Organism: an organism or community that the file does not name
153 reactions.

Boundary reactions, lysosome, leaves the system: protein-linked asparagine residue (N-glycosylation site).
Boundary reactions, mitochondrion, leaves the system: dCTP; dTTP(4-).
Boundary reactions, endoplasmic reticulum, leaves the system: deacylated-(phosphoethanolaminyl-dimannosyl),(phosphoethanolaminyl)-mannosyl-glucosaminyl-acylphosphatidylinositol; deacylated-glycophosphatidylinositol (GPI)-anchored protein; glycophosphatidylinositol (GPI) signal sequence (C-terminal peptide); phosphatidylethanolamine.
Boundary reactions, cytoplasm, leaves the system: spermine(4+); taurine; folic acid.
Boundary reactions, cytoplasm, both ways: L-citrulline; oleoyl-CoA(4-); 5(S)-HPETE(1-).
Boundary reactions, endoplasmic reticulum, both ways: acyl-GPI.
Boundary reactions, nucleus, leaves the system: gamma-aminobutyric acid.
Boundary reactions, extracellular space, both ways: 10-formyltetrahydrofolate(2-); 1-O-all-trans-retinoyl-beta-glucuronic acid; 1-methylnicotinamide; 2-methylcitrate(3-); 3,4-dihydroxyphenylethyleneglycol; 3',5'-cyclic GMP(1-); (S)-3-aminoisobutyric acid; (R)-3-aminoisobutyric acid; 1-methyl-4-imidazoleacetic acid; 17beta-hydroxy-5alpha-androstan-3-one; 5alpha-Dihydrotestosterone glucuronide; ADP(3-); ADP-D-ribose 2'-phosphate(4-); ADP-D-ribose(2-); all-cis-docosa-7,10,13,16-tetraenoic acid; beta-alanine; androsterone; androsterone 3-glucosiduronic acid; arachidate; arachidonate; L-ascorbate; ATP(4-); (+)-alpha-tocopherol; bilirubin(2-); biocytin; 3',5'-cyclic AMP(1-); beta-carotene; chitin; (7Z,10Z,13Z,16Z,19Z)-docosapentaenoic acid; carbon monoxide; creatine; (4Z,7Z,10Z,13Z,16Z,19Z)-docosahexaenoate; hydrogen cyanide; diglyceride; (4Z,7Z,10Z,13Z,16Z)-docosa-4,7,10,13,16-pentaenoic acid; dehydroascorbide(1-); all-cis-icosa-8,11,14-trienoate; 2,6 dimethylheptanoyl carnitine; icosatetraenoic acid; elaidate; Lea glycolipid; alpha-Neu5Ac-(2->3)-beta-D-Gal (1->4)-[alpha-L-Fuc-(1->3)]-beta-D-GlcNAc-(1->3)-beta-D-Gal-(1->4)-beta-D-Glc-(1<->1')-Cer; alpha-L-Fuc-(1->2)-beta-D-Gal-(1->4)-[alpha-L-Fuc-(1->3)]-beta-D-GlcNAc-(1->3)-beta-D-Gal-(1->4)-beta-D-Glc-(1->1')-Cer; Leb glycolipid; Lacto-N-fucopentaosyl III ceramide; L-gamma-glutamyl-L-alanine; glycerate; alpha-Neu5Ac-(2->8)-alpha-Neu5Ac-(2->3)-beta-Gal-(1->3)-beta-GalNAc-(1->4)-[alpha-Neu5Ac-(2->3)]-beta-Gal-(1->4)-beta-Glc-(1<->1')-Cer; palmitoleate; cerotate; margarate; iodide; leukotriene A4(1-); leukotriene B4(1-); leukotriene C4(2-); lignocerate; 1-lysophosphatidylcholine; monoglyceride; L-Metanephrine; N-Acetyl-beta-D-glucosaminyl-1,2-alpha-D-mannosyl-1,3-(N-acetyl-beta-D-glucosaminyl-1,2-alpha-D-mannosyl-1,6)-(N-acetyl-beta-D-glucosaminyl-1,4)-beta-D-mannosyl-1,4-N-acetyl-beta-D-glucosaminyl-R; NAD(1-); noradrenaline; (15Z)-tetracosenoate; superoxide; octanoate; phosphatidylcholine; phosphatidylethanolamine; phosphatidylglycerol(1-); N(2)-phenylacetyl-L-glutaminate; phylloquinone; phytanate; phosphatidyl-L-serine(1-); pentadecanoic acid; All-trans-Retinol; all-trans-retinoate; fatty acid anion; (S)-3-sulfonatolactate(2-); sphinganine 1-phosphate(1-); all-cis-octadeca-6,9,12,15-tetraenoic acid; triglyceride; thiocyanate; (6Z,9Z,12Z,15Z,18Z,21Z)-tetracosahexaenoate; (6Z,9Z,12Z,15Z,18Z)-tetracosapentaenoate; all-cis-5,8,11,14,17-icosapentaenoate; testosterone; testosterone 17-glucosiduronic acid; UMP(2-); 7,9-dihydro-1H-purine-2,6,8(3H)-trione; UTP(4-); trans-vaccenate; calciol; 16-hydroxypalmitate; cholesterol ester; 7alpha,26-dihydroxycholesterol; 3-O-beta-D-galactosyl-sn-glycerol; uroporphyrinogen I(8-); coproporphyrinogen I(4-); L-citrulline; N,N'-diacetylchitobiose; maltoheptaose; 3-hydroxy butyryl carnitine; 3-hydroxydodecanoylcarnitine; 3-hydroxydecanoylcarnitine; 3-hydroxyhexadecenoylcarnitine; 3-hydroxyhexadecanoylcarnitine; 3-hydroxy-isovaleryl carnitine; 3-hydroxyoctadecadienoylcarnitine; 3-hydroxyoctadecanoyl carnitine; 3-hydroxy-octadecenoyl carnitine; 3-hydroxy-tetradecanoyl carnitine; 3-hydroxy tetradecenoyl-7-carnitine; 3-hydroxy trans7,10-hexadecadienoyl carnitine; 3-hydroxy trans5,8tetradecadienoyl carnitine; O-butanoylcarnitine; tiglyl carnitine; glutaryl carnitine; O-hexanoylcarnitine; O-octanoyl-L-carnitine; erucic acid; behenate; isovaleryl carnitine; O-tetradecanoyl-L-carnitine; decanoate; trans-4-hydroxy-L-proline; cobamamide; S-sulfo-L-cysteine; FMN(3-); coenzyme Q10; ubiquinol-10; 4-methyl-2-oxopentanoate; 5-oxoprolinate; dCMP(2-); 3'-S-hydroxy-pravastatin; 3'-S-hydroxy-pravastatin-tetranor; deoxy-fluvastatin-dinor; N-desisopropyl-fluvastatin; hexanoate; D-glucopyranose.